One subsystem of Lactobacillus lindneri strain TMW 1.1993 (Tjmoutinho/Lactobacillus), a genome-scale metabolic model of Fructilactobacillus lindneri: 4 reactions and 3 genes.
The model file names no subsystems; reactions are grouped by the subsystem or pathway that their identifiers have in BiGG, VMH, KEGG or MetaCyc, so a group may be only a fragment of its pathway.

- H2O + Cys-Gly <=> Glycine + L-Cysteine in the cytosol. L-cysteinylglycine dipeptidase (EC 3.4.11.1, 3.4.11.2, 3.4.11.23), encoded by 53444_._22_._peg_._624.
- ATP + L-Glutamate + L-Cysteine => ADP + Phosphate + H+ + gamma-Glutamylcysteine in the cytosol. L-Glutamate:L-cysteine gamma-ligase (ADP-forming) (EC 6.3.2.2), encoded by 53444_._22_._peg_._1106.
- L-Glutamate + Cys-Gly => H2O + GSH in the cytosol. glutathione gamma-glutamylaminopeptidase (EC 2.3.2.2, 3.4.19.13), no gene assigned.
- 2 GSH + H2S2O3 <=> H+ + Sulfite + Oxidized glutathione + H2S in the cytosol. Thiosulfate:thiol sulfurtransferase (EC 2.8.1.3), encoded by 53444_._22_._peg_._854.

Genes: 53444_._22_._peg_._1106, 53444_._22_._peg_._624, 53444_._22_._peg_._854

Subsystem: Glutathione metabolism